Model Exported from COBRA Toolbox (hongzhonglu/yeast_GEM_multi_omics_analysis): Citrate cycle (TCA cycle)
Organism: Saccharomyces cerevisiae S288C
13 reactions and 22 genes.

reaction | equation | compartment | EC | gene rule | PMID
citrate synthase, peroxisomal | acetyl-CoA + H2O + oxaloacetate -> citrate + CoA + H+ | cytoplasm | - | CIT2 | -
fumarase, cytoplasmic | fumarate + H2O <-> (S)-malate | cytoplasm | - | FUM1 | -
malate dehydrogenase, cytoplasmic | (S)-malate + NAD <-> H+ + NADH + oxaloacetate | cytoplasm | - | MDH2 | -
isocitrate dehydrogenase (NAD+) | isocitrate + NAD -> 2-oxoglutarate + CO2 + NADH | cytoplasm | - | IDH1 and IDH2 | -
oxoglutarate dehydrogenase (lipoamide) | 2-oxoglutarate + H+ + lipoamide -> CO2 + S(8)-succinyldihydrolipoamide | cytoplasm | - | (KGD2 and LPD1 and KGD1 and KGD4) or (KGD2 and LPD1 and KGD1) | -
oxoglutarate dehydrogenase (dihydrolipoamide S-succinyltransferase) | CoA + S(8)-succinyldihydrolipoamide -> dihydrolipoamide + succinyl-CoA | cytoplasm | - | (KGD2 and LPD1 and KGD1 and KGD4) or (KGD2 and LPD1 and KGD1) | -
succinate-CoA ligase (ADP-forming) | ADP + phosphate + succinyl-CoA -> ATP + CoA + succinate | cytoplasm | - | LSC2 and LSC1 | -
fumarate reductase | FADH2 + fumarate <-> FAD + H+ + succinate | cytoplasm | - | FRD1 | -
succinate dehydrogenase (ubiquinone-6) | succinate + ubiquinone-6 <-> fumarate + ubiquinol-6 | cytoplasm | - | (SDH4 and SDH9 and SDH3 and SDH2) or (SDH4 and SDH3 and SDH1 and SDH2) or (SHH4 and SDH9 and SDH3 and SDH2) | -
fumarase | fumarate + H2O <-> (S)-malate | cytoplasm | - | FUM1 | -
malate dehydrogenase | (S)-malate + NAD <-> H+ + NADH + oxaloacetate | cytoplasm | - | MDH1 | -
citrate synthase | acetyl-CoA + H2O + oxaloacetate -> citrate + CoA + H+ | cytoplasm | - | CIT1 or CIT3 | -
isocitrate dehydrogenase | isocitrate + NADP(+) -> 2-oxoglutarate + CO2 + NADPH | cytoplasm | - | IDP1 | -